De Novo Triacylglycerol Biosynthesis TG(15:0/22:5(4Z,7Z,10Z,13Z,16Z)/18:3(6Z,9Z,12Z)) (SMP0167980)

Organism: Rattus norvegicus
Category: Metabolite Pathway / Metabolic
Propagated by homology from SMP0017447

Reactions among these elements:
1. Dihydroxyacetone phosphate + NADH => Glycerol 3-phosphate + NAD; enzyme: Glycerol-3-phosphate dehydrogenase [NAD(+)], cytoplasmic
2. Pentadecanoyl-CoA + Glycerol 3-phosphate => Coenzyme A + LysoPA(15:0/0:0); enzyme: Glycerol-3-phosphate acyltransferase (Gpat2), glycerol-3-phosphate acyltransferase
3. LysoPA(15:0/0:0) + Osbondoyl-CoA => Coenzyme A + PA(15:0/22:5(4Z,7Z,10Z,13Z,16Z)); enzyme: 1-Acyl-sn-glycerol-3-phosphate acyltransferase
4. PA(15:0/22:5(4Z,7Z,10Z,13Z,16Z)) + Water => DG(15:0/22:5(4Z,7Z,10Z,13Z,16Z)/0:0) + Phosphate; enzyme: Phosphatidate phosphatase
5. DG(15:0/22:5(4Z,7Z,10Z,13Z,16Z)/0:0) + γ-Linolenoyl-CoA => TG(15:0/22:5(4Z,7Z,10Z,13Z,16Z)/18:3(6Z,9Z,12Z)) + Coenzyme A; enzyme: Diacylglycerol O-acyltransferase

Proteins:
Glycerol-3-phosphate dehydrogenase [NAD(+)], cytoplasmic (Gpd1, Q5I0F4)

Metabolites:
Coenzyme A; DG(15:0/22:5(4Z,7Z,10Z,13Z,16Z)/0:0); Dihydroxyacetone phosphate; Glycerol 3-phosphate; Hydrogen Ion; LysoPA(15:0/0:0); NAD; NADH; Osbondoyl-CoA; PA(15:0/22:5(4Z,7Z,10Z,13Z,16Z)); Pentadecanoyl-CoA; Phosphate; TG(15:0/22:5(4Z,7Z,10Z,13Z,16Z)/18:3(6Z,9Z,12Z)); Water; γ-Linolenoyl-CoA

Summary:
A triglyceride (TG, triacylglycerol, TAG, or triacylglyceride) is an ester derived from glycerol and three fatty acids. Triglycerides are the main constituents of body fat in humans and other animals, as well as vegetable fat. They are also present in the blood to enable the bidirectional transference of adipose fat and blood glucose from the liver, and are a major component of human skin oils. (Wikipedia) De novo biosynthesis of triglycerides is also known as the phosphatidic acid pathway, and it is mainly associated with the liver and adipose tissue. All membrane-localized enzymes are coloured dark green in the image. First, dihydroxyacetone phosphate (or glycerone phosphate) from glycolysis is used by the cytosolic enzyme glycerol-3-phosphate dehydrogenase [NAD(+)] to synthesize sn-glycerol 3-phosphate. Second, the mitochondrial outer membrane enzyme glycerol-3-phosphate acyltransferase esterifies an acyl-group to the sn-1 position of sn-glycerol 3-phosphate to form 1-acyl-sn-glycerol 3-phosphate (lysophosphatidic acid or LPA). The next three steps are localized to the endoplasmic reticulum membrane. The enzyme 1-acyl-sn-glycerol-3-phosphate acyltransferase converts LPA into phosphatidic acid (1,2-diacyl-sn-glycerol 3-phosphate) by esterifying an acyl-group to the sn-2 position of the glycerol backbone. Next, magnesium-dependent phosphatidate phosphatase catalyzes the conversion of phosphatidic acid into diacylglycerol. Last, the enzyme diacylglycerol O-acyltransferase synthesizes triacylglycerol from diacylglycerol and a fatty acyl-CoA.

References:
PMID 15057822, PMID 22673903